E_lenta (behzadk/ParaGEM): Glycerophospholipid metabolism
Organism: an organism or community that the file does not name
102 reactions and 12 genes.
The model file names no subsystems; reactions are grouped by the subsystem or pathway that their identifiers have in BiGG, VMH, KEGG or MetaCyc, so a group may be only a fragment of its pathway.

1. Acyl-(acyl carrier protein):phosphate acyltransferase (C12:0)
   Dodecanoyl-ACP (n-C12:0ACP) + H+ + Phosphate → Acyl carrier protein + Dodecanoly-phosphate (n-C12:0)  (cytosol)
   Genes: ACV55334_1

2. Acyl-phosphate:glycerol-3-phosphate acyltransferase (C12:0)
   Dodecanoly-phosphate (n-C12:0) + Glycerol 3-phosphate → 1-dodecanoyl-sn-glycerol 3-phosphate + H+ + Phosphate  (cytosol)
   Genes: ACV55307_1

3. 1-tetradecanoyl-sn-glycerol 3-phosphate O-acyltransferase (n-C12:0), EC 2.3.1.51
   1-dodecanoyl-sn-glycerol 3-phosphate + Dodecanoyl-ACP (n-C12:0ACP) → Acyl carrier protein + 1,2-didodecanoyl-sn-glycerol 3-phosphate  (cytosol)

4. CDP-diacylglycerol synthetase (n-C12:0), EC 2.7.7.41
   CTP + H+ + 1,2-didodecanoyl-sn-glycerol 3-phosphate → CDP-1,2-didodecanoylglycerol + Diphosphate  (cytosol)
   Genes: ACV55773_1 or ACV56426_1

5. Phosphatidylglycerol synthase (n-C12:0), EC 2.7.8.5
   CDP-1,2-didodecanoylglycerol + Glycerol 3-phosphate → CMP + H+ + Phosphatidylglycerophosphate (didodecanoyl, n-C12:0)  (cytosol)
   Genes: ACV55588_1

6. Phosphatidate phosphatase (n-C12:0)
   H2O + 1,2-didodecanoyl-sn-glycerol 3-phosphate → 1,2-Diacyl-sn-glycerol (didodecanoyl, n-C12:0) + Phosphate  (cytosol)

7. Diacylglycerol kinase (n-C12:0)
   1,2-Diacyl-sn-glycerol (didodecanoyl, n-C12:0) + ATP → ADP + H+ + 1,2-didodecanoyl-sn-glycerol 3-phosphate  (cytosol)
   Genes: ACV55609_1

8. Acyl-(acyl carrier protein):phosphate acyltransferase (C14:0)
   H+ + Myristoyl-ACP (n-C14:0ACP) + Phosphate → Acyl carrier protein + Tetradecanoyl-phosphate (n-C14:0)  (cytosol)
   Genes: ACV55334_1

9. Acyl-phosphate:glycerol-3-phosphate acyltransferase (C14:0)
   Glycerol 3-phosphate + Tetradecanoyl-phosphate (n-C14:0) → 1-tetradecanoyl-sn-glycerol 3-phosphate + H+ + Phosphate  (cytosol)
   Genes: ACV55307_1

10. 1-tetradecanoyl-sn-glycerol 3-phosphate O-acyltransferase (n-C14:0), EC 2.3.1.51
   1-tetradecanoyl-sn-glycerol 3-phosphate + Myristoyl-ACP (n-C14:0ACP) → Acyl carrier protein + 1,2-ditetradecanoyl-sn-glycerol 3-phosphate  (cytosol)

11. CDP-diacylglycerol synthetase (n-C14:0), EC 2.7.7.41
   CTP + H+ + 1,2-ditetradecanoyl-sn-glycerol 3-phosphate → CDP-1,2-ditetradecanoylglycerol + Diphosphate  (cytosol)
   Genes: ACV55773_1 or ACV56426_1

12. Phosphatidylglycerol synthase (n-C14:0)
   CDP-1,2-ditetradecanoylglycerol + Glycerol 3-phosphate → CMP + H+ + Phosphatidylglycerophosphate (ditetradecanoyl, n-C14:0)  (cytosol)
   Genes: ACV55588_1

13. Acyl-(acyl carrier protein):phosphate acyltransferase (C14:1)
   H+ + Phosphate + Cis-tetradec-7-enoyl-[acyl-carrier protein] (n-C14:1) → Acyl carrier protein + Tetradecanoyl-phosphate (n-C14:1)  (cytosol)
   Genes: ACV55334_1

14. Acyl-phosphate:glycerol-3-phosphate acyltransferase (C14:1)
   Glycerol 3-phosphate + Tetradecanoyl-phosphate (n-C14:1) → 1-tetradec-7-enoyl-sn-glycerol 3-phosphate + H+ + Phosphate  (cytosol)
   Genes: ACV55307_1

15. 1-tetradec-7-enoyl-sn-glycerol 3-phosphate O-acyltransferase (n-C14:1), EC 2.3.1.51
   1-tetradec-7-enoyl-sn-glycerol 3-phosphate + Cis-tetradec-7-enoyl-[acyl-carrier protein] (n-C14:1) → Acyl carrier protein + 1,2-ditetradec-7-enoyl-sn-glycerol 3-phosphate  (cytosol)

16. CDP-diacylglycerol synthetase (n-C14:1), EC 2.7.7.41
   CTP + H+ + 1,2-ditetradec-7-enoyl-sn-glycerol 3-phosphate → CDP-1,2-ditetradec-7-enoylglycerol + Diphosphate  (cytosol)
   Genes: ACV56426_1

17. Phosphatidylglycerol synthase (n-C14:1)
   CDP-1,2-ditetradec-7-enoylglycerol + Glycerol 3-phosphate → CMP + H+ + Phosphatidylglycerophosphate (ditetradec-7-enoyl, n-C14:1)  (cytosol)

18. Acyl-(acyl carrier protein):phosphate acyltransferase (C16:0)
   H+ + Palmitoyl-ACP (n-C16:0ACP) + Phosphate → Acyl carrier protein + Hexadecanoyl-phosphate (n-C16:0)  (cytosol)
   Genes: ACV55334_1

19. Acyl-phosphate:glycerol-3-phosphate acyltransferase (C16:0)
   Glycerol 3-phosphate + Hexadecanoyl-phosphate (n-C16:0) → 1-hexadecanoyl-sn-glycerol 3-phosphate + H+ + Phosphate  (cytosol)
   Genes: ACV55307_1

20. 1-hexadecanoyl-sn-glycerol 3-phosphate O-acyltransferase (n-C16:0), EC 2.3.1.51
   1-hexadecanoyl-sn-glycerol 3-phosphate + Palmitoyl-ACP (n-C16:0ACP) → Acyl carrier protein + 1,2-dihexadecanoyl-sn-glycerol 3-phosphate  (cytosol)

21. CDP-diacylglycerol synthetase (n-C16:0), EC 2.7.7.41
   CTP + H+ + 1,2-dihexadecanoyl-sn-glycerol 3-phosphate → CDP-1,2-dihexadecanoylglycerol + Diphosphate  (cytosol)
   Genes: ACV55773_1 or ACV56426_1

22. Phosphatidylglycerol synthase (n-C16:0), EC 2.7.8.5
   CDP-1,2-dihexadecanoylglycerol + Glycerol 3-phosphate → CMP + H+ + Phosphatidylglycerophosphate (dihexadecanoyl, n-C16:0)  (cytosol)
   Genes: ACV55544_1 or ACV55588_1

23. Phosphatidylserine syntase (n-C16:0), EC 2.7.8.8
   CDP-1,2-dihexadecanoylglycerol + L-Serine → CMP + H+ + Phosphatidylserine (dihexadecanoyl, n-C16:0)  (cytosol)

24. Phosphatidylserine decarboxylase (n-C16:0), EC 4.1.1.65
   H+ + Phosphatidylserine (dihexadecanoyl, n-C16:0) → CO2 + Phosphatidylethanolamine (dihexadecanoyl, n-C16:0)  (cytosol)

25. Acyl-(acyl carrier protein):phosphate acyltransferase (C16:1)
   H+ + Cis-hexadec-9-enoyl-[acyl-carrier protein] (n-C16:1) + Phosphate → Acyl carrier protein + Hexadecanoyl-phosphate (n-C16:1)  (cytosol)
   Genes: ACV55334_1

26. Acyl-phosphate:glycerol-3-phosphate acyltransferase (C16:1)
   Glycerol 3-phosphate + Hexadecanoyl-phosphate (n-C16:1) → 1-hexadec-9-enoyl-sn-glycerol 3-phosphate + H+ + Phosphate  (cytosol)
   Genes: ACV55307_1

27. 1-hexadec-7-enoyl-sn-glycerol 3-phosphate O-acyltransferase (n-C16:1), EC 2.3.1.51
   1-hexadec-9-enoyl-sn-glycerol 3-phosphate + Cis-hexadec-9-enoyl-[acyl-carrier protein] (n-C16:1) → Acyl carrier protein + 1,2-dihexadec-9-enoyl-sn-glycerol 3-phosphate  (cytosol)

28. CDP-diacylglycerol synthetase (n-C16:1), EC 2.7.7.41
   CTP + H+ + 1,2-dihexadec-9-enoyl-sn-glycerol 3-phosphate → CDP-1,2-dihexadec-9-enoylglycerol + Diphosphate  (cytosol)
   Genes: ACV55773_1 or ACV56426_1

29. Phosphatidylglycerol synthase (n-C16:1), EC 2.7.8.5
   CDP-1,2-dihexadec-9-enoylglycerol + Glycerol 3-phosphate → CMP + H+ + Phosphatidylglycerophosphate (dihexadec-9-enoyl, n-C16:1)  (cytosol)
   Genes: ACV55588_1

30. Acyl-(acyl carrier protein):phosphate acyltransferase (C18:0)
   H+ + Octadecanoyl-ACP (n-C18:0ACP) + Phosphate → Acyl carrier protein + Octadecanoyl-phosphate (n-C18:0)  (cytosol)
   Genes: ACV55334_1

31. Acyl-phosphate:glycerol-3-phosphate acyltransferase (C18:0)
   Glycerol 3-phosphate + Octadecanoyl-phosphate (n-C18:0) → 1-octadecanoyl-sn-glycerol 3-phosphate + H+ + Phosphate  (cytosol)
   Genes: ACV55307_1

32. 1-octadecanoyl-sn-glycerol 3-phosphate O-acyltransferase (n-C18:0), EC 2.3.1.51
   1-octadecanoyl-sn-glycerol 3-phosphate + Octadecanoyl-ACP (n-C18:0ACP) → Acyl carrier protein + 1,2-dioctadecanoyl-sn-glycerol 3-phosphate  (cytosol)

33. CDP-diacylglycerol synthetase (n-C18:0), EC 2.7.7.41
   CTP + H+ + 1,2-dioctadecanoyl-sn-glycerol 3-phosphate → CDP-1,2-dioctadecanoylglycerol + Diphosphate  (cytosol)
   Genes: ACV55773_1 or ACV56426_1

34. Phosphatidylglycerol synthase (n-C18:0), EC 2.7.8.5
   CDP-1,2-dioctadecanoylglycerol + Glycerol 3-phosphate → CMP + H+ + Phosphatidylglycerophosphate (dioctadecanoyl, n-C18:0)  (cytosol)
   Genes: ACV55588_1

35. Phosphatidylserine syntase (n-C18:0), EC 2.7.8.8
   CDP-1,2-dioctadecanoylglycerol + L-Serine → CMP + H+ + Phosphatidylserine (dioctadecanoyl, n-C18:0)  (cytosol)

36. Phosphatidylserine decarboxylase (n-C18:0), EC 4.1.1.65
   H+ + Phosphatidylserine (dioctadecanoyl, n-C18:0) → CO2 + Phosphatidylethanolamine (dioctadecanoyl, n-C18:0)  (cytosol)

37. Acyl-(acyl carrier protein):phosphate acyltransferase (C18:1)
   H+ + Cis-octadec-11-enoyl-[acyl-carrier protein] (n-C18:1) + Phosphate → Acyl carrier protein + Octadecanoyl-phosphate (n-C18:1)  (cytosol)
   Genes: ACV55334_1

38. Acyl-phosphate:glycerol-3-phosphate acyltransferase (C18:1)
   Glycerol 3-phosphate + Octadecanoyl-phosphate (n-C18:1) → 1-octadec-11-enoyl-sn-glycerol 3-phosphate + H+ + Phosphate  (cytosol)
   Genes: ACV55307_1

39. 1-octadec-7-enoyl-sn-glycerol 3-phosphate O-acyltransferase (n-C18:1), EC 2.3.1.51
   1-octadec-11-enoyl-sn-glycerol 3-phosphate + Cis-octadec-11-enoyl-[acyl-carrier protein] (n-C18:1) → Acyl carrier protein + 1,2-dioctadec-11-enoyl-sn-glycerol 3-phosphate  (cytosol)

40. CDP-diacylglycerol synthetase (n-C18:1), EC 2.7.7.41
   CTP + H+ + 1,2-dioctadec-11-enoyl-sn-glycerol 3-phosphate → CDP-1,2-dioctadec-11-enoylglycerol + Diphosphate  (cytosol)
   Genes: ACV55773_1 or ACV56426_1

41. Phosphatidylglycerol synthase (n-C18:1), EC 2.7.8.5
   CDP-1,2-dioctadec-11-enoylglycerol + Glycerol 3-phosphate → CMP + H+ + Phosphatidylglycerophosphate (dioctadec-11-enoyl, n-C18:1)  (cytosol)
   Genes: ACV55588_1

42. Aldose reductase (acetol)
   Acetol + H+ + NADH → (R)-Propane-1,2-diol + NAD+  (cytosol)

43. Diacylglycerol kinase (n-C14:0)
   1,2-Diacyl-sn-glycerol (ditetradecanoyl, n-C14:0) + ATP → ADP + H+ + 1,2-ditetradecanoyl-sn-glycerol 3-phosphate  (cytosol)
   Genes: ACV55609_1

44. Diacylglycerol kinase (n-C16:1)
   1,2-Diacyl-sn-glycerol (dihexadec-9-enoyl, n-C16:1) + ATP → ADP + H+ + 1,2-dihexadec-9-enoyl-sn-glycerol 3-phosphate  (cytosol)
   Genes: ACV55609_1

45. Diacylglycerol kinase (n-C18:1)
   1,2-Diacyl-sn-glycerol (dioctadec-11-enoyl, n-C18:1) + ATP → ADP + H+ + 1,2-dioctadec-11-enoyl-sn-glycerol 3-phosphate  (cytosol)
   Genes: ACV55609_1

46. Lysophospholipase L2 (2-acylglycerophosphotidate, n-C12:0), EC 3.1.1.5
   2-dodecanoyl-sn-glycerol 3-phosphate + H2O → Dodecanoate (n-C12:0) + Glycerol 3-phosphate + 2 H+  (cytosol)

47. 2-acyl-glycerophospho-ethanolamine acyltransferase (n-C12:0)
   2-Acyl-sn-glycero-3-phosphoethanolamine (n-C12:0) + ATP + Dodecanoate (n-C12:0) → AMP + Phosphatidylethanolamine (didodecanoyl, n-C12:0) + Diphosphate  (cytosol)
   Genes: ACV56681_1

48. 2-acyl-glycerophospho-glycerol acyltransferase (n-C12:0)
   2-Acyl-sn-glycero-3-phosphoglycerol (n-C12:0) + ATP + Dodecanoate (n-C12:0) → AMP + Phosphatidylglycerol (didodecanoyl, n-C12:0) + Diphosphate  (cytosol)
   Genes: ACV56681_1

49. Glycerol-3-phosphate acyltransferase (C12:0), EC 2.3.1.15
   Dodecanoyl-ACP (n-C12:0ACP) + Glycerol 3-phosphate → 1-dodecanoyl-sn-glycerol 3-phosphate + Acyl carrier protein  (cytosol)
   Genes: ACV55334_1

50. Glycerol-3-phosphate acyltransferase (C14:0), EC 2.3.1.15
   Glycerol 3-phosphate + Myristoyl-ACP (n-C14:0ACP) → 1-tetradecanoyl-sn-glycerol 3-phosphate + Acyl carrier protein  (cytosol)
   Genes: ACV55334_1

51. Glycerol-3-phosphate acyltransferase (C16:0), EC 2.3.1.15
   Glycerol 3-phosphate + Palmitoyl-ACP (n-C16:0ACP) → 1-hexadecanoyl-sn-glycerol 3-phosphate + Acyl carrier protein  (cytosol)
   Genes: ACV55334_1

52. Glycerol-3-phosphate acyltransferase (C16:1), EC 2.3.1.15
   Glycerol 3-phosphate + Cis-hexadec-9-enoyl-[acyl-carrier protein] (n-C16:1) → 1-hexadec-9-enoyl-sn-glycerol 3-phosphate + Acyl carrier protein  (cytosol)
   Genes: ACV55334_1

53. Glycerol-3-phosphate acyltransferase (C18:0), EC 2.3.1.15
   Glycerol 3-phosphate + Octadecanoyl-ACP (n-C18:0ACP) → 1-octadecanoyl-sn-glycerol 3-phosphate + Acyl carrier protein  (cytosol)
   Genes: ACV55334_1

54. Glycerol-3-phosphate acyltransferase (C18:1), EC 2.3.1.15
   Glycerol 3-phosphate + Cis-octadec-11-enoyl-[acyl-carrier protein] (n-C18:1) → 1-octadec-11-enoyl-sn-glycerol 3-phosphate + Acyl carrier protein  (cytosol)
   Genes: ACV55334_1

55. Glycerol-3-phosphate dehydrogenase (NAD), EC 1.1.1.94
   Glycerol 3-phosphate + NAD+ ⇌ Dihydroxyacetone phosphate + H+ + NADH  (cytosol)
   Genes: ACV55207_1 or ACV55308_1

56. Lysophospholipase L2 (2-acylglycerophosphoethanolamine, n-C16:0), EC 3.1.1.5
   2-Acyl-sn-glycero-3-phosphoethanolamine (n-C16:0) + H2O → Sn-Glycero-3-phosphoethanolamine + H+ + Hexadecanoate (n-C16:0)  (cytosol)
   Genes: ACV56621_1

57. Glycerophosphodiester phosphodiesterase (Glycerophosphoethanolamine), EC 3.1.4.46
   Sn-Glycero-3-phosphoethanolamine + H2O → Ethanolamine + Glycerol 3-phosphate + H+  (cytosol)
   Genes: ACV56626_1

58. 2-acyl-glycerophospho-ethanolamine acyltransferase (n-C16:0), EC 2.3.1.40
   2-Acyl-sn-glycero-3-phosphoethanolamine (n-C16:0) + ATP + Hexadecanoate (n-C16:0) → AMP + Phosphatidylethanolamine (dihexadecanoyl, n-C16:0) + Diphosphate  (cytosol)
   Genes: ACV56681_1

59. 2-acyl-glycerophospho-glycerol acyltransferase (n-C16:0)
   2-Acyl-sn-glycero-3-phosphoglycerol (n-C16:0) + ATP + Hexadecanoate (n-C16:0) → AMP + Phosphatidylglycerol (dihexadecanoyl, n-C16:0) + Diphosphate  (cytosol)
   Genes: ACV56681_1

60. Lysophospholipase L2 (2-acylglycerophosphoethanolamine, n-C18:0), EC 3.1.1.5
   2-Acyl-sn-glycero-3-phosphoethanolamine (n-C18:0) + H2O → Sn-Glycero-3-phosphoethanolamine + H+ + Octadecanoate (n-C18:0)  (cytosol)
   Genes: ACV56621_1

61. 2-acyl-glycerophospho-ethanolamine acyltransferase (n-C18:0), EC 2.3.1.40
   2-Acyl-sn-glycero-3-phosphoethanolamine (n-C18:0) + ATP + Octadecanoate (n-C18:0) → AMP + Phosphatidylethanolamine (dioctadecanoyl, n-C18:0) + Diphosphate  (cytosol)
   Genes: ACV56681_1

62. 2-acyl-glycerophospho-glycerol acyltransferase (n-C18:0)
   2-Acyl-sn-glycero-3-phosphoglycerol (n-C18:0) + ATP + Octadecanoate (n-C18:0) → AMP + Phosphatidylglycerol (dioctadecanoyl, n-C18:0) + Diphosphate  (cytosol)
   Genes: ACV56681_1

63. Lysophospholipase L2 (2-acylglycerophosphoglycerol, n-C14:0)
   2-Acyl-sn-glycero-3-phosphoglycerol (n-C14:0) + H2O → Glycerophosphoglycerol + H+ + Tetradecanoate (n-C14:0)  (cytosol)

64. Glycerophosphodiester phosphodiesterase (Glycerophosphoglycerol), EC 3.1.4.46
   Glycerophosphoglycerol + H2O → Glycerol + Glycerol 3-phosphate + H+  (cytosol)
   Genes: ACV56626_1

65. 2-acyl-glycerophospho-ethanolamine acyltransferase (n-C14:0)
   2-Acyl-sn-glycero-3-phosphoethanolamine (n-C14:0) + ATP + Tetradecanoate (n-C14:0) → AMP + Phosphatidylethanolamine (ditetradecanoyl, n-C14:0) + Diphosphate  (cytosol)
   Genes: ACV56681_1

66. 2-acyl-glycerophospho-glycerol acyltransferase (n-C14:0)
   2-Acyl-sn-glycero-3-phosphoglycerol (n-C14:0) + ATP + Tetradecanoate (n-C14:0) → AMP + Phosphatidylglycerol (ditetradecanoyl, n-C14:0) + Diphosphate  (cytosol)
   Genes: ACV56681_1

67. Lysophospholipase L2 (2-acylglycerophosphoglycerol, n-C14:1)
   2-Acyl-sn-glycero-3-phosphoglycerol (n-C14:1) + H2O → Glycerophosphoglycerol + H+ + Tetradecenoate (n-C14:1)  (cytosol)

68. 2-acyl-glycerophospho-glycerol acyltransferase (n-C14:1)
   2-Acyl-sn-glycero-3-phosphoglycerol (n-C14:1) + ATP + Tetradecenoate (n-C14:1) → AMP + Phosphatidylglycerol (ditetradec-7-enoyl, n-C14:1) + Diphosphate  (cytosol)
   Genes: ACV56681_1

69. Lysophospholipase L2 (2-acylglycerophosphoglycerol, n-C16:0)
   2-Acyl-sn-glycero-3-phosphoglycerol (n-C16:0) + H2O → Glycerophosphoglycerol + H+ + Hexadecanoate (n-C16:0)  (cytosol)

70. Lysophospholipase L2 (2-acylglycerophosphoglycerol, n-C16:1)
   2-Acyl-sn-glycero-3-phosphoglycerol (n-C16:1) + H2O → Glycerophosphoglycerol + H+ + Hexadecenoate (n-C16:1)  (cytosol)

71. 2-acyl-glycerophospho-ethanolamine acyltransferase (n-C16:1)
   2-Acyl-sn-glycero-3-phosphoethanolamine (n-C16:1) + ATP + Hexadecenoate (n-C16:1) → AMP + Phosphatidylethanolamine (dihexadec-9enoyl, n-C16:1) + Diphosphate  (cytosol)
   Genes: ACV56681_1

72. 2-acyl-glycerophospho-glycerol acyltransferase (n-C16:1)
   2-Acyl-sn-glycero-3-phosphoglycerol (n-C16:1) + ATP + Hexadecenoate (n-C16:1) → AMP + Phosphatidylglycerol (dihexadec-9-enoyl, n-C16:1) + Diphosphate  (cytosol)
   Genes: ACV56681_1

73. Lysophospholipase L2 (2-acylglycerophosphoglycerol, n-C18:0)
   2-Acyl-sn-glycero-3-phosphoglycerol (n-C18:0) + H2O → Glycerophosphoglycerol + H+ + Octadecanoate (n-C18:0)  (cytosol)

74. Lysophospholipase L2 (2-acylglycerophosphoglycerol, n-C18:1)
   2-Acyl-sn-glycero-3-phosphoglycerol (n-C18:1) + H2O → Glycerophosphoglycerol + H+ + Octadecenoate (n-C18:1)  (cytosol)

75. 2-acyl-glycerophospho-ethanolamine acyltransferase (n-C18:1)
   2-Acyl-sn-glycero-3-phosphoethanolamine (n-C18:1) + ATP + Octadecenoate (n-C18:1) → AMP + Phosphatidylethanolamine (dioctadec-11-enoyl, n-C18:1) + Diphosphate  (cytosol)
   Genes: ACV56681_1

76. 2-acyl-glycerophospho-glycerol acyltransferase (n-C18:1)
   2-Acyl-sn-glycero-3-phosphoglycerol (n-C18:1) + ATP + Octadecenoate (n-C18:1) → AMP + Phosphatidylglycerol (dioctadec-11-enoyl, n-C18:1) + Diphosphate  (cytosol)
   Genes: ACV56681_1

77. Phosphatidate phosphatase (periplasmic, n-C14:0)
   H2O + 1,2-ditetradecanoyl-sn-glycerol 3-phosphate → 1,2-Diacyl-sn-glycerol (ditetradecanoyl, n-C14:0) + Phosphate  (periplasm)

78. Phosphatidate phosphatase (periplasmic, n-C16:1)
   H2O + 1,2-dihexadec-9-enoyl-sn-glycerol 3-phosphate → 1,2-Diacyl-sn-glycerol (dihexadec-9-enoyl, n-C16:1) + Phosphate  (periplasm)

79. Phosphatidate phosphatase (periplasmic, n-C18:1)
   H2O + 1,2-dioctadec-11-enoyl-sn-glycerol 3-phosphate → 1,2-Diacyl-sn-glycerol (dioctadec-11-enoyl, n-C18:1) + Phosphate  (periplasm)

80. Phosphatidylglycerol phosphate phosphatase (periplasm, n-C14:0), EC 3.1.3.27
   H2O + Phosphatidylglycerophosphate (didodecanoyl, n-C12:0) → Phosphatidylglycerol (didodecanoyl, n-C12:0) + Phosphate  (periplasm)

81. Phospholipase A1 (phosphatidylglycerol, n-C12:0) (periplasm)
   H2O + Phosphatidylglycerol (didodecanoyl, n-C12:0) → 2-Acyl-sn-glycero-3-phosphoglycerol (n-C12:0) + Dodecanoate (n-C12:0) + H+  (periplasm)

82. Phospholipase A2 (phosphatidylglycerol, n-C12:0) (periplasm)
   H2O + Phosphatidylglycerol (didodecanoyl, n-C12:0) → 1-Acyl-sn-glycero-3-phosphoglycerol (n-C12:0) + Dodecanoate (n-C12:0) + H+  (periplasm)

83. Lysophospholipase L1 (2-acylglycerophosphoglycerol, n-C12:0) (periplasm)
   1-Acyl-sn-glycero-3-phosphoglycerol (n-C12:0) + H2O → Dodecanoate (n-C12:0) + Glycerophosphoglycerol + H+  (periplasm)

84. Phosphatidylglycerol phosphate phosphatase (periplasm, n-C14:0)
   H2O + Phosphatidylglycerophosphate (ditetradecanoyl, n-C14:0) → Phosphatidylglycerol (ditetradecanoyl, n-C14:0) + Phosphate  (periplasm)

85. Phospholipase A1 (phosphatidylglycerol, n-C14:0) (periplasm)
   H2O + Phosphatidylglycerol (ditetradecanoyl, n-C14:0) → 2-Acyl-sn-glycero-3-phosphoglycerol (n-C14:0) + H+ + Tetradecanoate (n-C14:0)  (periplasm)

86. Phosphatidylglycerol phosphate phosphatase (periplasm, n-C14:1)
   H2O + Phosphatidylglycerophosphate (ditetradec-7-enoyl, n-C14:1) → Phosphatidylglycerol (ditetradec-7-enoyl, n-C14:1) + Phosphate  (periplasm)

87. Phospholipase A1 (phosphatidylglycerol, n-C14:1) (periplasm)
   H2O + Phosphatidylglycerol (ditetradec-7-enoyl, n-C14:1) → 2-Acyl-sn-glycero-3-phosphoglycerol (n-C14:1) + H+ + Tetradecenoate (n-C14:1)  (periplasm)

88. Phosphatidylglycerol phosphate phosphatase (periplasm, n-C16:0), EC 3.1.3.27
   H2O + Phosphatidylglycerophosphate (dihexadecanoyl, n-C16:0) → Phosphatidylglycerol (dihexadecanoyl, n-C16:0) + Phosphate  (periplasm)

89. Phospholipase A1 (phosphatidylglycerol, n-C16:0) (periplasm)
   H2O + Phosphatidylglycerol (dihexadecanoyl, n-C16:0) → 2-Acyl-sn-glycero-3-phosphoglycerol (n-C16:0) + H+ + Hexadecanoate (n-C16:0)  (periplasm)

90. Phosphatidylglycerol phosphate phosphatase (periplasm, n-C16:1), EC 3.1.3.27
   H2O + Phosphatidylglycerophosphate (dihexadec-9-enoyl, n-C16:1) → Phosphatidylglycerol (dihexadec-9-enoyl, n-C16:1) + Phosphate  (periplasm)

91. Phospholipase A1 (phosphatidylglycerol, n-C16:1) (periplasm)
   H2O + Phosphatidylglycerol (dihexadec-9-enoyl, n-C16:1) → 2-Acyl-sn-glycero-3-phosphoglycerol (n-C16:1) + H+ + Hexadecenoate (n-C16:1)  (periplasm)

92. Phosphatidylglycerol phosphate phosphatase (periplasm, n-C18:0), EC 3.1.3.27
   H2O + Phosphatidylglycerophosphate (dioctadecanoyl, n-C18:0) → Phosphatidylglycerol (dioctadecanoyl, n-C18:0) + Phosphate  (periplasm)

93. Phospholipase A1 (phosphatidylglycerol, n-C18:0) (periplasm)
   H2O + Phosphatidylglycerol (dioctadecanoyl, n-C18:0) → 2-Acyl-sn-glycero-3-phosphoglycerol (n-C18:0) + H+ + Octadecanoate (n-C18:0)  (periplasm)

94. Phosphatidylglycerol phosphate phosphatase (periplasm, n-C18:1), EC 3.1.3.27
   H2O + Phosphatidylglycerophosphate (dioctadec-11-enoyl, n-C18:1) → Phosphatidylglycerol (dioctadec-11-enoyl, n-C18:1) + Phosphate  (periplasm)

95. Phospholipase A1 (phosphatidylglycerol, n-C18:1) (periplasm)
   H2O + Phosphatidylglycerol (dioctadec-11-enoyl, n-C18:1) → 2-Acyl-sn-glycero-3-phosphoglycerol (n-C18:1) + H+ + Octadecenoate (n-C18:1)  (periplasm)

96. Phospholipase A1 (phosphatidate, n-C12:0) (periplasm), EC 3.1.1.32
   H2O + 1,2-didodecanoyl-sn-glycerol 3-phosphate → 2-dodecanoyl-sn-glycerol 3-phosphate + Dodecanoate (n-C12:0)  (periplasm)

97. Phospholipase A1 (phosphatidylethanolamine, n-C12:0) (periplasm)
   H2O + Phosphatidylethanolamine (didodecanoyl, n-C12:0) → 2-Acyl-sn-glycero-3-phosphoethanolamine (n-C12:0) + Dodecanoate (n-C12:0) + H+  (periplasm)

98. Phospholipase A1 (phosphatidylethanolamine, n-C14:0) (periplasm)
   H2O + Phosphatidylethanolamine (ditetradecanoyl, n-C14:0) → 2-Acyl-sn-glycero-3-phosphoethanolamine (n-C14:0) + H+ + Tetradecanoate (n-C14:0)  (periplasm)

99. Phospholipase A1 (phosphatidylethanolamine, n-C16:0) (periplasm), EC 3.1.1.32
   H2O + Phosphatidylethanolamine (dihexadecanoyl, n-C16:0) → 2-Acyl-sn-glycero-3-phosphoethanolamine (n-C16:0) + H+ + Hexadecanoate (n-C16:0)  (periplasm)

100. Phospholipase A1 (phosphatidylethanolamine, n-C16:1) (periplasm)
   H2O + Phosphatidylethanolamine (dihexadec-9enoyl, n-C16:1) → 2-Acyl-sn-glycero-3-phosphoethanolamine (n-C16:1) + H+ + Hexadecenoate (n-C16:1)  (periplasm)

101. Phospholipase A1 (phosphatidylethanolamine, n-C18:0) (periplasm), EC 3.1.1.32
   H2O + Phosphatidylethanolamine (dioctadecanoyl, n-C18:0) → 2-Acyl-sn-glycero-3-phosphoethanolamine (n-C18:0) + H+ + Octadecanoate (n-C18:0)  (periplasm)

102. Phospholipase A1 (phosphatidylethanolamine, n-C18:1) (periplasm)
   H2O + Phosphatidylethanolamine (dioctadec-11-enoyl, n-C18:1) → 2-Acyl-sn-glycero-3-phosphoethanolamine (n-C18:1) + H+ + Octadecenoate (n-C18:1)  (periplasm)